Cardiolipin Biosynthesis CL(10:0/14:1(11Z)/16:1(11Z)/20:1(11Z)) (SMP0003543, PW004341)

Organism: Saccharomyces cerevisiae
Category: Metabolite Pathway / Metabolic

Summary:
The biosynthesis of cardiolipin (CL) begins in the endoplasmic reticulum. Glycerone phosphate interacts with an NADPH resulting in the release of NADP and glycerol 3-phosphate. Glycerol 3-phosphate reacts with glycerol-3-phosphate O-acyltransferase resulting in the release of 1-acyl-sn-glycerol 3-phosphate (lysophosphatidic acid or LysoPA). The resulting compound reacts with an acyl-CoA via lysophosphatidate acyltransferase, resulting in the release of a phosphatidic acid (PA or 1,2-diacyl-sn-glycerol 3-phosphate). Phosphatidic acid is transported to the mitochondrial outer membrane. Once in, it gets transported into the mitochondrial inner membrane. The phosphatidic acid reacts with cytidine triphosphate through a phosphatidate cytidyltransferase resulting in the release of a CDP-diacylglycerol (CDP-DG). The resulting compound reacts with a glycerol 3-phosphate through a CDP-diacylglycerol-glycerol-3-phosphate 3-phosphatidyltransferase resulting in the release of cytidine monophosphate and phosphatidylglycerophosphate (PGP). PGP reacts with phosphatidylglycerophosphatase GEP4 resulting in the release of phosphatidylglycerol (PG). PG reacts with a CDP-DG through a cardiolipin synthase resulting in the release of CL and cytidine monophosphate. Cardiolipin remodelling begins with the removal of an acyl chain to form 1-monolysocardiolipin (1-MLCL) via the lipase Cld1p. This is followed by the enzyme Taz1p transferring an acyl chain from a phospholipid (e.g. phosphatidylcholine) to reform cardiolipin.

Reactions and transport:
1. Hydrogen Ion + Glycerone phosphate + NADPH => NADP + Glycerol 3-phosphate
2. (2E)-Hexadecenoyl-CoA + Glycerol 3-phosphate => Coenzyme A + 1-palmitoylglycerol 3-phosphate; enzyme: Glycerol-3-phosphate O-acyltransferase (GPT2, SCT1)
3. Palmityl-CoA + 1-palmitoylglycerol 3-phosphate => Coenzyme A + PA(10:0/14:1(11Z)); enzyme: oleoyl-CoA: lysophosphatidate acyltransferase (LOA1, ALE1, TGL4, SLC1, TGL5)
4. Transport: PA(10:0/14:1(11Z)) [Endoplasmic Reticulum] => PA(10:0/14:1(11Z)) [Mitochondrial Outer Membrane]; transporter: ERMES COMPLEX (MMM1, MDM12, MDM10, MDM34)
5. Transport: PA(10:0/14:1(11Z)) [Mitochondrial Outer Membrane] => PA(10:0/14:1(11Z)) [Inner Membrane]; transporter: Ups1/Mdm35p heterodimer (UPS1, MDM35)
6. Cytidine triphosphate + Hydrogen Ion + PA(10:0/14:1(11Z)) => CDP-DG(10:0/14:1(11Z)) + Pyrophosphate; enzyme: Phosphatidate cytidylyltransferase (CDS1, TAM41); EC 2.7.7.41
7. CDP-DG(10:0/14:1(11Z)) + Glycerol 3-phosphate => Cytidine monophosphate + PGP(16:0/16:0) + Hydrogen Ion; enzyme: CDP-diacylglycerol--glycerol-3-phosphate 3-phosphatidyltransferase (PGS1); EC 2.7.8.5
8. Water + PGP(16:0/16:0) => PG(16:0/16:0) + Phosphate; enzyme: Phosphatidylglycerophosphatase GEP4, mitochondrial (GEP4); EC 3.1.3.27
9. PG(16:0/16:0) + CDP-DG(16:1(11Z)/20:1(11Z)) => Cytidine monophosphate + Hydrogen Ion + CL(10:0/14:1(11Z)/16:1(11Z)/20:1(11Z)); enzyme: Cardiolipin synthase (CMP-forming) (CRD1); EC 2.7.8.41
10. CL(10:0/14:1(11Z)/16:1(11Z)/20:1(11Z)) => CL(10:0/14:1(11Z)/16:1(11Z)/20:1(11Z)) (the change is not specified)
11. CL(10:0/14:1(11Z)/16:1(11Z)/20:1(11Z)) => 1-MLCL(0:0/16:0/16:0/16:0); enzyme: lipase Cldp1 (CENPK1137D_3078)
12. 1-MLCL(0:0/16:0/16:0/16:0) => 2-MLCL(16:0/16:0/16:0/0:0)
13. 2-MLCL(16:0/16:0/16:0/0:0) => 2-MLCL(16:0/16:0/16:0/0:0) (the change is not specified)
14. 2-MLCL(16:0/16:0/16:0/0:0) => CL(10:0/14:1(11Z)/16:1(11Z)/20:1(11Z)); enzyme: transacylase Taz1p (CENPK1137D_1833)

Proteins:
Glycerol-3-phosphate O-acyltransferase 2 (GPT2, P36148); Glycerol-3-phosphate O-acyltransferase 1 (SCT1, P32784); acyl-CoA:lyso-phospholipid acyltransferase (ALE1, Q08548); Probable 1-acyl-sn-glycerol-3-phosphate acyltransferase (SLC1, P33333); Lipase 4 (TGL4, P36165); Lysophosphatidic acid:oleoyl-CoA acyltransferase 1 (LOA1, Q06508); Lipase 5 (TGL5, Q12043); CDP-diacylglycerol--glycerol-3-phosphate 3-phosphatidyltransferase (PGS1, P25578); Phosphatidate cytidylyltransferase, mitochondrial (TAM41, P53230); Phosphatidylglycerophosphatase GEP4, mitochondrial (GEP4, P38812); Protein UPS1, mitochondrial (UPS1, Q05776); Mitochondrial distribution and morphology protein 34 (MDM34, P53083); Phosphatidate cytidylyltransferase (CDS1, P38221); Mitochondrial distribution and morphology protein 35 (MDM35, O60200); Maintenance of mitochondrial morphology protein 1 (MMM1, P41800); Mitochondrial distribution and morphology protein 10 (MDM10, P18409); Mitochondrial distribution and morphology protein 12 (MDM12, Q92328); Cardiolipin synthase (CMP-forming) (CRD1, Q07560); lipase Cldp1 (CENPK1137D_3078, N1P9W4); transacylase Taz1p (CENPK1137D_1833, N1NWI7)

Metabolites:
(2E)-Hexadecenoyl-CoA; 1-MLCL(0:0/16:0/16:0/16:0); 1-palmitoylglycerol 3-phosphate; 2-MLCL(16:0/16:0/16:0/0:0); CDP-DG(10:0/14:1(11Z)); CDP-DG(16:1(11Z)/20:1(11Z)); CL(10:0/14:1(11Z)/16:1(11Z)/20:1(11Z)); Coenzyme A; Cytidine monophosphate; Cytidine triphosphate; Glycerol 3-phosphate; Glycerone phosphate; Hydrogen Ion; NADP; NADPH; PA(10:0/14:1(11Z)); PG(16:0/16:0); PGP(16:0/16:0); Palmityl-CoA; Phosphate; Pyrophosphate; Water

References:
PMID 8196651, PMID 7961476, PMID 15210723, PMID 7476212, PMID 8789261, PMID 9169874, PMID 11544256, PMID 8196765, PMID 24374639, PMID 7608137, PMID 1332308, PMID 8972579, PMID 8203164